Cardiolipin Biosynthesis CL(12:0/16:0/a-17:0/a-25:0) (SMP0190761)

Organism: Homo sapiens
Category: Metabolite Pathway / Metabolic

Description:
Cardiolipin (CL) is an important component of the inner mitochondrial membrane where it constitutes about 20% of the total lipid composition. It is essential for the optimal function of numerous enzymes that are involved in mitochondrial energy metabolism (Wikipedia). Cardiolipin biosynthesis occurs mainly in the mitochondria, but there also exists an alternative synthesis route for CDP-diacylglycerol that takes place in the endoplasmic reticulum. This second route may supplement this pathway. All membrane-localized enzymes are coloured dark green in the image. First, dihydroxyacetone phosphate (or glycerone phosphate) from glycolysis is used by the cytosolic enzyme glycerol-3-phosphate dehydrogenase [NAD(+)] to synthesize sn-glycerol 3-phosphate. Second, the mitochondrial outer membrane enzyme glycerol-3-phosphate acyltransferase esterifies an acyl-group to the sn-1 position of sn-glycerol 3-phosphate to form 1-acyl-sn-glycerol 3-phosphate (lysophosphatidic acid or LPA). Third, the enzyme 1-acyl-sn-glycerol-3-phosphate acyltransferase converts LPA into phosphatidic acid (PA or 1,2-diacyl-sn-glycerol 3-phosphate) by esterifying an acyl-group to the sn-2 position of the glycerol backbone. PA is then transferred to the inner mitochondrial membrane to continue cardiolipin synthesis. Fourth, magnesium-dependent phosphatidate cytidylyltransferase catalyzes the conversion of PA into CDP-diacylglycerol. Fifth, CDP-diacylglycerol--glycerol-3-phosphate 3-phosphatidyltransferase synthesizes phosphatidylglycerophosphate (PGP). Sixth, phosphatidylglycerophosphatase and protein-tyrosine phosphatase dephosphorylates PGP to form phosphatidylglycerol (PG). Last, cardiolipin synthase catalyzes the synthesis of cardiolipin by transferring a phosphatidyl group from a second CDP-diacylglycerol to PG. It requires a divalent metal cation cofactor.

Reactions among these elements:
1. Dihydroxyacetone phosphate + NADH => Glycerol 3-phosphate + NAD; enzyme: Glycerol-3-phosphate dehydrogenase [NAD(+)], cytoplasmic (GPD1)
2. Lauroyl-CoA + Glycerol 3-phosphate => Coenzyme A + LysoPA(12:0/0:0); enzyme: Glycerol-3-phosphate acyltransferase (GPAM), glycerol-3-phosphate acyltransferase

Proteins:
Glycerol-3-phosphate dehydrogenase [NAD(+)], cytoplasmic (GPD1, P21695); 1-Acyl-sn-glycerol-3-phosphate acyltransferase epsilon (AGPAT5, Q9NUQ2); Phosphatidate cytidylyltransferase 2 (CDS2, O95674); CDP-diacylglycerol--glycerol-3-phosphate 3-phosphatidyltransferase, mitochondrial (PGS1, Q32NB8); Phosphatidylglycerophosphatase and protein-tyrosine phosphatase 1 (PTPMT1, Q8WUK0); Cardiolipin synthase (CRLS1, Q9UJA2); Glycerol-3-phosphate acyltransferase

Genes in the diagram:
GPAM

Metabolites:
CDP-DG(12:0/16:0); CDP-DG(a-17:0/a-25:0); Coenzyme A; Cytidine monophosphate; Cytidine triphosphate; Dihydroxyacetone phosphate; Glycerol 3-phosphate; Hydrogen Ion; Lauroyl-CoA; LysoPA(12:0/0:0); NAD; NADH; PA(12:0/16:0); PG(16:0/16:0); PGP(12:0/16:0); Phosphate; Pyrophosphate; Water

References:
PMID 16678169, PMID 21173190, PMID 22409430, PMID 18238778, PMID 24549054, PMID 7772607, PMID 14702039, PMID 17974005